861.5 (emmamglass/PATHGENN): Peptidoglycan biosynthesis
Organism: Fusobacterium ulcerans
6 reactions and 9 genes.
The model file names no subsystems; reactions are grouped by the subsystem or pathway that their identifiers have in BiGG, VMH, KEGG or MetaCyc, so a group may be only a fragment of its pathway.
The model names genes by KEGG entries, such as ful:C4N20_03720. These are probably homologs, not this organism's own genes.

reaction | equation | compartment | EC | gene rule | PMID
Undecaprenyl-diphosphate phosphohydrolase | Bactoprenyl diphosphate + H2O => Phosphate + 2 H+ + Undecaprenylphosphate | cytosol | 3.6.1.27 | ful:C4N20_03720 or cbut:ATN24_12305 | -
Udpmurac(Oyl-L-Ala-D-Gamma-Glu-L-Lys-D-Ala-D-Ala):Undecaprenyl-Phosphate Phospho-N-Acetylmuramoyl-Pentapeptide-Transferase | UDPMurAc(oyl-L-Ala-D-gamma-Glu-L-Lys-D-Ala-D-Ala) + Undecaprenylphosphate <=> MurAc(oyl-L-Ala-D-gamma-Glu-L-Lys-D-Ala-D-Ala)-diphospho- undecaprenol + UMP | cytosol | 2.7.8.13 | ful:C4N20_06435 | -
Udp-N-Acetylmuramoyl-L-Alanyl-Gamma-D-Glutamyl-Meso-2,6-Diaminopimeloyl-D-Alanyl-D-Alanine:Undecaprenyl-Phosphate Phospho-N-Acetylmuramoyl-Pentapeptide-Transferase | Undecaprenylphosphate + UDP-N-acetylmuramoyl-L-alanyl-D-glutamyl-6-carboxy-L-lysyl-D-alanyl- D-alanine <=> UMP + Undecaprenyl-diphospho-N-acetylmuramoyl-L-alanyl-D-glutamyl-meso-2-6-diaminopimeloyl-D-alanyl-D-alanine | cytosol | 2.7.8.13 | ful:C4N20_06435 | -
Udp-N-Acetyl-D-Glucosamine:Undecaprenyl-Diphospho-N-Acetylmuramoyl-L-Alanyl-Gamma-D-Glutamyl-Meso-2,6-Diaminopimeloyl-D-Alanyl-D-Alanine 4-Beta-N-Acetylglucosaminlytransferase | Undecaprenyl-diphospho-N-acetylmuramoyl-L-alanyl-D-glutamyl-meso-2-6-diaminopimeloyl-D-alanyl-D-alanine + UDP-N-acetylglucosamine <=> Undecaprenyl-diphospho-N-acetylmuramoyl--N-acetylglucosamine-L-ala-D-glu-meso-2-6-diaminopimeloyl-D-ala-D-ala + UDP | cytosol | 2.4.1.227 | ful:C4N20_06445 or lxy:O159_16300 | -
Udp-N-Acetyl-D-Glucosamine:N-Acetyl-Alpha-D-Muramyl(Oyl-L-Ala-Gamma-D-Glu-L-Lys-D-Ala-D-Ala)-Diphosphoundecaprenol 4-Beta-N-Acetylglucosaminlytransferase | MurAc(oyl-L-Ala-D-gamma-Glu-L-Lys-D-Ala-D-Ala)-diphospho- undecaprenol + UDP-N-acetylglucosamine <=> Undecaprenyl-diphospho-N-acetylmuramoyl-(N-acetylglucosamine)-L-alanyl-gamma-D-glutamyl-L-lysyl-D-alanyl-D-alanine + UDP | cytosol | 2.4.1.227 | ful:C4N20_06445 or lxy:O159_16300 | -
Udp-N-Acetylmuramoyl-L-Alanyl-D-Glutamyl-L-Lysine:Alanyl-D-Alanine Ligase (Adp-Forming) | UDP-N-acetylmuramoyl-L-alanyl-D-glutamyl-L-lysine + ATP + Ala-Ala <=> UDP-N-acetylmuramoyl-L-alanyl-D-glutamyl-L-lysyl-D-alanyl-D-alanine + ADP + Phosphate + H+ | cytosol | 6.3.2.10 | halk:CUU95_12670 or hmo:HM1_1592 or ful:C4N20_06430 or slac:SKTS_14590 | -